One subsystem of Clostridium_sp__L2-50_fna_assembly_RAST_fbamodel_SEED_model (hzauzqy/Exogenous-Nutrients), a genome-scale metabolic model of an organism or community that the file does not name: 5 reactions and 6 genes.
The model file names no subsystems; reactions are grouped by the subsystem or pathway that their identifiers have in BiGG, VMH, KEGG or MetaCyc, so a group may be only a fragment of its pathway.

1. RXN-11478, EC 1.3.1.10
   H+ + NADPH + Enoylglutaryl-ACP-methyl-esters ⇌ NADP + Glutaryl-ACP-methyl-esters  (cytosol_0)
   Genes: COBRAProtein47 [Clostridium_sp._L2-50.fna_assembly.RAST.CDS.484]

2. 3 oxo glutaryl acp methyl ester synthase
   Malonyl-acyl-carrierprotein- + Malonyl-acp-methyl-ester ⇌ CO2 + ACP + 3-Ketoglutaryl-ACP-methyl-ester  (cytosol_0)
   Genes: COBRAProtein197 [Clostridium_sp._L2-50.fna_assembly.RAST.CDS.1145] or COBRAProtein198 [Clostridium_sp._L2-50.fna_assembly.RAST.CDS.772]

3. 3-oxo-glutaryl-[acp] methyl ester reductase, EC 1.1.1.100
   H+ + NADPH + 3-Ketoglutaryl-ACP-methyl-ester ⇌ NADP + 3-Hydroxyglutaryl-ACP-methyl-ester  (cytosol_0)
   Genes: COBRAProtein250 [Clostridium_sp._L2-50.fna_assembly.RAST.CDS.606]

4. 3-oxo-pimeloyl-[acp] methyl ester reductase, EC 1.1.1.100
   H+ + NADPH + 3-Ketopimeloyl-ACP-methyl-esters ⇌ NADP + 3-hydroxypimeloyl-ACP-methyl-esters  (cytosol_0)
   Genes: COBRAProtein250 [Clostridium_sp._L2-50.fna_assembly.RAST.CDS.606] or COBRAProtein225 [Clostridium_sp._L2-50.fna_assembly.RAST.CDS.679]

5. biotin synthase, EC 2.8.1.6
   L-Cysteine + 2 S-Adenosyl-L-methionine + Dethiobiotin → L-Alanine + 2 L-Methionine + BIOT + 2 5'-Deoxyadenosine  (cytosol_0)
   Genes: COBRAProtein579 [Clostridium_sp._L2-50.fna_assembly.RAST.CDS.2453]

Genes: COBRAProtein250, COBRAProtein47, COBRAProtein197, COBRAProtein198, COBRAProtein225, COBRAProtein579

Subsystem: biotin biosynthesis I